One subsystem of AGORA2 Streptococcus pneumoniae MNZ11b, a genome-scale metabolic model of Streptococcus pneumoniae MNZ11b, version 2.01: 30 reactions and 29 genes.

reaction | equation | compartment | EC | gene rule | PMID
6-phospho-beta-glucosidase | H2O + Salicin 6-phosphate → 2-(Hydroxymethyl)phenol + D-Glucose 6-phosphate | cytosol | 3.2.1.86 | SP3UMMC_RS0108580 or SP3UMMC_RS0109170 | -
alpha-D-Glucose 6-phosphate ketol-isomerase | D-Glucose 6-phosphate ⇌ beta-D-glucose 6-phosphate | cytosol | 5.3.1.9 | SP3UMMC_RS0110460 | -
beta-D-Glucose 6-phosphate ketol-isomerase | beta-D-glucose 6-phosphate ⇌ D-Fructose 6-phosphate | cytosol | 5.3.1.9 | SP3UMMC_RS0110460 | -
Phosphofructokinase | ATP + D-Fructose 6-phosphate → ADP + D-Fructose 1,6-bisphosphate + H+ | cytosol | 2.7.1.11 | 1315307.3.515_22.peg | -
Fructose-Bisphosphate Aldolase | D-Fructose 1,6-bisphosphate ⇌ Dihydroxyacetone phosphate + Glyceraldehyde 3-phosphate | cytosol | 4.1.2.13 | 1315307.3.1661_5.peg | -
Triose-Phosphate Isomerase | Dihydroxyacetone phosphate ⇌ Glyceraldehyde 3-phosphate | cytosol | 5.3.1.1 | 1315307.3.993_45.peg | -
glyceraldehyde-3-phosphate dehydrogenase (NADP+) irreversible | Glyceraldehyde 3-phosphate + H2O + NADP+ → 3-Phospho-D-glycerate + 2 H+ + NADPH | cytosol | - | SP3UMMC_RS0107095 | -
Phosphoglycerate Kinase | 3-Phospho-D-glycerate + ATP ⇌ 3-Phospho-D-glyceroyl phosphate + ADP | cytosol | 2.7.2.3 | 1315307.3.1274_30.peg | -
Glyceraldehyde-3-Phosphate Dehydrogenase | Glyceraldehyde 3-phosphate + NAD+ + phosphate ⇌ 3-Phospho-D-glyceroyl phosphate + H+ + NADH | cytosol | 1.2.1.12, 1.2.1.59 | 1315307.3.1724_11.peg | -
D-Glyceraldehyde-3-phosphate:NADP+ oxidoreductase(phosphorylating) | Glyceraldehyde 3-phosphate + NADP+ + phosphate ⇌ 3-Phospho-D-glyceroyl phosphate + H+ + NADPH | cytosol | 1.2.1.13, 1.2.1.59 | 1315307.3.1401_12.peg | -
Phosphoglycerate Mutase | D-Glycerate 2-phosphate ⇌ 3-Phospho-D-glycerate | cytosol | 5.4.2.1, 5.4.2.11, 5.4.2.12 | 1315307.3.1914_33.peg | -
Glucose-6-Phosphate Isomerase | D-Glucose 6-phosphate ⇌ D-Fructose 6-phosphate | cytosol | 5.3.1.9 | 1315307.3.2053_27.peg | -
Phosphoglucomutase | D-Glucose 1-phosphate ⇌ D-Glucose 6-phosphate | cytosol | 5.4.2.2, 5.4.2.5, 5.4.2.8 | SP3UMMC_RS0105475 | -
Salicin 6 phosphate glucohydrolase | H2O + Salicin 6-phosphate → 2-(Hydroxymethyl)phenol + beta-D-glucose 6-phosphate | cytosol | 3.2.1.86 | SP3UMMC_RS0108580 or SP3UMMC_RS0109170 | -
Arbutin 6-phosphate glucohydrolase | Arbutin 6-phosphate + H2O → D-Glucose 6-phosphate + Hydroquinone | cytosol | 3.2.1.86 | SP3UMMC_RS0108580 or SP3UMMC_RS0109170 | -
Arbutin 6-phosphate glucohydrolase | Arbutin 6-phosphate + H2O → beta-D-glucose 6-phosphate + Hydroquinone | cytosol | 3.2.1.86 | SP3UMMC_RS0109170 or SP3UMMC_RS0108580 | -
Acetyl Coenzyme A Synthetase | Acetate + ATP + CoA → Acetyl-CoA + AMP + Diphosphate | cytosol | 6.2.1.1 | - | -
pyruvate dehydrogenase (dihydrolipoamide) reversible | S-Acetyldihydrolipoamide + CoA ⇌ Acetyl-CoA + dihydrolipoamide | cytosol | 2.3.1.12 | SP3UMMC_RS0110155 | -
pyruvate dehydrogenase (dihydrolipoamide dehydrogenase) | dihydrolipoamide + NAD+ → H+ + lipoamide + NADH | cytosol | 1.8.1.4 | SP3UMMC_RS0110150 or SP3UMMC_RS0105110 | -
alcohol dehydrogenase (ethanol) | Ethanol + NAD+ ⇌ Acetaldehyde + H+ + NADH | cytosol | 1.1.1.1, 1.1.1.71 | SP3UMMC_RS0107540 or SP3UMMC_RS0104415 or SP3UMMC_RS0100715 | -
6-phospho-beta-glucosidase | 6-Phospho-beta-D-glucosyl-(1,4)-D-glucose + H2O → D-Glucose 6-phosphate + D-glucose | cytosol | 3.2.1.86 | SP3UMMC_RS0108580 or SP3UMMC_RS0109170 | -
aldose 1-epimerase (glucose), reversible | beta D-glucose ⇌ D-glucose | cytosol | 5.1.3.3 | SP3UMMC_RS0102280 | -
Hexokinase (D-Glucose:ATP) | ATP + D-glucose → ADP + D-Glucose 6-phosphate + H+ | cytosol | 2.7.1.1, 2.7.1.2 | SP3UMMC_RS0107955 | -
Enolase | D-Glycerate 2-phosphate ⇌ H2O + Phosphoenolpyruvate | cytosol | 4.2.1.11 | 1315307.3.1392_3.peg | -
Pyruvate Kinase | ADP + H+ + Phosphoenolpyruvate → ATP + Pyruvate | cytosol | 2.7.1.40 | 1315307.3.516_36.peg | -
L-Lactate Dehydrogenase | L-lactate + NAD+ ⇌ H+ + NADH + Pyruvate | cytosol | 1.1.1.27 | SP3UMMC_RS0103555 | -
fructose-1-phosphate kinase | ATP + D-Fructose 1-phosphate → ADP + D-Fructose 1,6-bisphosphate + H+ | cytosol | 2.7.1.56 | SP3UMMC_RS0107270 and SP3UMMC_RS0102550 | -
glucose-1-phosphate adenylyltransferase | ATP + D-Glucose 1-phosphate + H+ → ADP alpha-D-glucoside(2-) + Diphosphate | cytosol | 2.7.7.27 | SP3UMMC_RS0107085 and SP3UMMC_RS0107080 | -
ATPD-glucose 6-phosphotransferase | ATP + beta D-glucose → ADP + beta-D-glucose 6-phosphate + H+ | cytosol | 2.7.1.1 | SP3UMMC_RS0107955 | -
Phosphofructokinase | ATP + D-Tagatose 6-phosphate → ADP + H+ + D-Tagatose 1,6-biphosphate | cytosol | 2.7.1.11 | (SP3UMMC_RS0102550 and SP3UMMC_RS0107270) or SP3UMMC_RS0102645 | -

Genes: SP3UMMC_RS0108580, SP3UMMC_RS0109170, SP3UMMC_RS0107540, SP3UMMC_RS0104415, SP3UMMC_RS0100715, SP3UMMC_RS0107095, 1315307.3.1392_3.peg, 1315307.3.1661_5.peg, SP3UMMC_RS0107270, SP3UMMC_RS0102550, SP3UMMC_RS0110460, SP3UMMC_RS0102280, 1315307.3.1724_11.peg, 1315307.3.1401_12.peg, SP3UMMC_RS0107085, SP3UMMC_RS0107080, SP3UMMC_RS0107955, SP3UMMC_RS0103555, SP3UMMC_RS0110155, SP3UMMC_RS0110150, SP3UMMC_RS0105110, 1315307.3.515_22.peg, SP3UMMC_RS0102645, 1315307.3.2053_27.peg, 1315307.3.1274_30.peg, 1315307.3.1914_33.peg, SP3UMMC_RS0105475, 1315307.3.516_36.peg, 1315307.3.993_45.peg

Subsystem: Glycolysis/gluconeogenesis